Pathway: Folate biosynthesis - Methanobrevibacter sp. TLL-48-HuF1
KEGG pathway metv00790
Organism: Methanobrevibacter sp. TLL-48-HuF1 (Prokaryotes > Archaea > Methanobacteriota > Methanobrevibacter)
Derived from the reference map by orthology, which does not show that the pathway is active here.
Class: Metabolism > Metabolism of cofactors and vitamins

Molybdenum cofactor biosynthesis, GTP => molybdenum cofactor (module M00880, complete in this genome)
1) GTP => (8S)-3',8-Cyclo-7,8-dihydroguanosine 5'-triphosphate. GTP + S-Adenosyl-L-methionine + Reduced acceptor <=> (8S)-3',8-Cyclo-7,8-dihydroguanosine 5'-triphosphate + 5'-Deoxyadenosine + L-Methionine + Acceptor (R09394, EC 4.1.99.22). Catalysed by GTP 3',8-cyclase: moaA (K4897_04260).
2) (8S)-3',8-Cyclo-7,8-dihydroguanosine 5'-triphosphate => Precursor Z. (8S)-3',8-Cyclo-7,8-dihydroguanosine 5'-triphosphate + H2O <=> Precursor Z + Diphosphate (R11372, EC 4.6.1.17). Catalysed by cyclic pyranopterin monophosphate synthase: moaC (K4897_04505).
3) Precursor Z => Molybdopterin. Precursor Z + 2 Thiocarboxy-[sulfur-carrier protein] <=> Molybdopterin + 2 Sulfur-carrier protein (R09395, EC 2.8.1.12). Catalysed by molybdopterin synthase catalytic subunit: K4897_01095.
4) Molybdopterin => Adenylated molybdopterin. ATP + Molybdopterin <=> Diphosphate + Adenylated molybdopterin (R09726, EC 2.7.7.75). Catalysed by molybdopterin adenylyltransferase: K4897_07395.
5) Adenylated molybdopterin => Molybdoenzyme molybdenum cofactor. Adenylated molybdopterin + Molybdate <=> Molybdoenzyme molybdenum cofactor + AMP + H2O (R09735, EC 2.10.1.1). Catalysed by molybdopterin molybdotransferase: K4897_04610, K4897_06725.

Further reactions
7,8-Dihydroneopterin => 6-(Hydroxymethyl)-7,8-dihydropterin. 7,8-Dihydroneopterin <=> Glycolaldehyde + 6-(Hydroxymethyl)-7,8-dihydropterin (R03504, EC 4.1.2.25). Catalysed by dihydroneopterin aldolase: K4897_06550.
6-(Hydroxymethyl)-7,8-dihydropterin => 6-Hydroxymethyl-7,8-dihydropterin diphosphate. ATP + 6-(Hydroxymethyl)-7,8-dihydropterin <=> AMP + 6-Hydroxymethyl-7,8-dihydropterin diphosphate (R03503, EC 2.7.6.3). Catalysed by 2-amino-4-hydroxy-6-hydroxymethyldihydropteridine diphosphokinase: K4897_03950.
7,8-Dihydroneopterin 3'-triphosphate => 6-Carboxy-5,6,7,8-tetrahydropterin. 7,8-Dihydroneopterin 3'-triphosphate + H2O <=> 6-Carboxy-5,6,7,8-tetrahydropterin + Acetaldehyde + Triphosphate (R09959, EC 4.1.2.50). Catalysed by 6-pyruvoyltetrahydropterin/6-carboxytetrahydropterin synthase: K4897_06185.
6-Carboxy-5,6,7,8-tetrahydropterin => 7-Carboxy-7-carbaguanine. 6-Carboxy-5,6,7,8-tetrahydropterin <=> 7-Carboxy-7-carbaguanine + Ammonia (R10002, EC 4.3.99.3). Catalysed by 7-carboxy-7-deazaguanine synthase: K4897_06190.
7-Carboxy-7-carbaguanine => 7-Cyano-7-carbaguanine. 2 ATP + Ammonia + 7-Carboxy-7-carbaguanine <=> 2 AMP + 2 Diphosphate + 7-Cyano-7-carbaguanine (R09978, EC 6.3.4.20). Catalysed by 7-cyano-7-deazaguanine synthase: queC (K4897_06795).
7,8-Dihydroneopterin 3'-triphosphate => 6-Pyruvoyltetrahydropterin. 7,8-Dihydroneopterin 3'-triphosphate <=> 6-Pyruvoyltetrahydropterin + Triphosphate (R04286, EC 4.2.3.12). Catalysed by 6-pyruvoyltetrahydropterin/6-carboxytetrahydropterin synthase: K4897_06185.
GTP => 7,8-Dihydroneopterin 2',3'-cyclic phosphate. GTP + H2O <=> 7,8-Dihydroneopterin 2',3'-cyclic phosphate + Formate + Diphosphate (R10348, EC 3.5.4.39). Catalysed by GTP cyclohydrolase IV: mptA (K4897_06300).
Molybdoenzyme molybdenum cofactor => Guanylyl molybdenum cofactor. Molybdoenzyme molybdenum cofactor + GTP <=> Guanylyl molybdenum cofactor + Diphosphate (R11581, EC 2.7.7.77). Catalysed by molybdenum cofactor guanylyltransferase: K4897_01665.
Molybdoenzyme molybdenum cofactor => Cytidylyl molybdenum cofactor. Molybdoenzyme molybdenum cofactor + CTP <=> Cytidylyl molybdenum cofactor + Diphosphate (R11582, EC 2.7.7.76). Catalysed by molybdenum cofactor cytidylyltransferase: K4897_00995.
7,8-Dihydromethanopterin => 5,6,7,8-Tetrahydromethanopterin. 5,6,7,8-Tetrahydromethanopterin + Acceptor <=> 7,8-Dihydromethanopterin + Reduced acceptor (R10802, EC 1.5.99.15). Catalysed by dihydromethanopterin reductase (acceptor): K4897_04635.
5-Phospho-alpha-D-ribose 1-diphosphate + 4-Hydroxybenzoate => 4-(beta-D-Ribofuranosyl)phenol 5'-phosphate. 5-Phospho-alpha-D-ribose 1-diphosphate + 4-Hydroxybenzoate <=> 4-(beta-D-Ribofuranosyl)phenol 5'-phosphate + CO2 + Diphosphate (R11102, EC 2.4.2.54). Catalysed by beta-ribofuranosylaminobenzene 5'-phosphate synthase: K4897_07240.

Modules complete in this genome
Molybdenum cofactor biosynthesis, GTP => molybdenum cofactor (M00880)
